One subsystem of Pseudomonas_syringae_pv__syringae_B728a_SEED_model (roschlec/phdproject), a genome-scale metabolic model of Pseudomonas syringae: 35 reactions and 24 genes.
The model file names no subsystems; reactions are grouped by the subsystem or pathway that their identifiers have in BiGG, VMH, KEGG or MetaCyc, so a group may be only a fragment of its pathway.

1. Butyryl acyl carrier protein malonyl CoA C acyltransferasedecarboxylating oxoacyl and enoyl reducing and thioester hydrolysing, EC 1.3.1.10
   NADPH + 2 H+ + But-2-enoyl-[acyl-carrier protein] => NADP + Butyryl-ACP  (cytosol_0)
   Genes: fig|205918.64.peg.5016

2. butyryl acyl carrier protein malonyl acyl carrier protein C acyltransferase decarboxylating, EC 2.3.1.179, 2.3.1.180, 2.3.1.41
   Butyryl-ACP + Malonyl-acyl-carrierprotein- => CO2 + 3-Oxohexanoyl-[acp] + ACP  (cytosol_0)
   Genes: (fig|205918.64.peg.1664 and fig|205918.64.peg.3531) or fig|205918.64.peg.2033

3. (3R)-3-Hydroxyhexanoyl-[acyl-carrier-protein]:NADP+ oxidoreductase, EC 1.1.1.100, 2.3.1.85, 2.3.1.86
   NADP + D-3-Hydroxyhexanoyl-[acp] <=> NADPH + 3-Oxohexanoyl-[acp]  (cytosol_0)
   Genes: fig|205918.64.peg.3605 or fig|205918.64.peg.2486 or fig|205918.64.peg.2521 or fig|205918.64.peg.1662 or fig|205918.64.peg.3606 or fig|205918.64.peg.4010 or fig|205918.64.peg.4155 or fig|205918.64.peg.653

4. Acyl carrier protein acetyltransferase
   CoA + H+ + hexadecanoyl-acp <=> Palmitoyl-CoA + ACP  (cytosol_0)
   Genes: fig|205918.64.peg.4405 or fig|205918.64.peg.1661 or fig|205918.64.peg.4406 or fig|205918.64.peg.1720 or fig|205918.64.peg.4407 or fig|205918.64.peg.1812

5. Malonyl CoA acyl carrier protein S malonyltransferase, EC 2.3.1.39, 2.3.1.85, 2.3.1.86
   H+ + Malonyl-CoA + ACP <=> CoA + Malonyl-acyl-carrierprotein-  (cytosol_0)
   Genes: fig|205918.64.peg.1661 or fig|205918.64.peg.4406 or fig|205918.64.peg.4405 or fig|205918.64.peg.4407 or fig|205918.64.peg.1812 or fig|205918.64.peg.1720

6. hexanoyl acyl carrier protein malonyl acyl carrier protein C acyltransferase decarboxylating, EC 2.3.1.179, 2.3.1.180, 2.3.1.41
   H+ + Hexanoyl-ACP + Malonyl-acyl-carrierprotein- => CO2 + 3-oxooctanoyl-acp + ACP  (cytosol_0)
   Genes: (fig|205918.64.peg.1664 and fig|205918.64.peg.3531) or fig|205918.64.peg.2033

7. (3R)-3-Hydroxyoctanoyl-[acyl-carrier-protein]:NADP+ oxidoreductase, EC 1.1.1.100, 2.3.1.85, 2.3.1.86
   NADP + (R)-3-Hydroxyoctanoyl-[acyl-carrier protein] <=> NADPH + H+ + 3-oxooctanoyl-acp  (cytosol_0)
   Genes: fig|205918.64.peg.653 or fig|205918.64.peg.4155 or fig|205918.64.peg.2521 or fig|205918.64.peg.3605 or fig|205918.64.peg.2486 or fig|205918.64.peg.3606 or fig|205918.64.peg.4010 or fig|205918.64.peg.1662

8. fatty-acyl-ACP hydrolase, EC 3.1.2.-, 3.1.2.14
   H2O + Octanoyl-ACP <=> H+ + octanoate + ACP  (cytosol_0)
   Genes: fig|205918.64.peg.1385

9. acetyl-CoA:[acyl-carrier-protein] S-acetyltransferase, EC 2.3.1.179, 2.3.1.180, 2.3.1.38
   Acetyl-CoA + ACP <=> CoA + Acetyl-ACP  (cytosol_0)
   Genes: fig|205918.64.peg.3531 and fig|205918.64.peg.1664

10. Acyl acyl carrier protein malonyl acyl carrier protein C acyltransferase decarboxylating, EC 2.3.1.179, 2.3.1.180, 2.3.1.41
   Malonyl-acyl-carrierprotein- + Acetyl-ACP => CO2 + Acetoacetyl-ACP + ACP  (cytosol_0)
   Genes: (fig|205918.64.peg.3531 and fig|205918.64.peg.1664) or fig|205918.64.peg.2033

11. (3R)-3-Hydroxybutanoyl-[acyl-carrier protein]:NADP+ oxidoreductase, EC 1.1.1.100, 2.3.1.85, 2.3.1.86
   NADP + (R)-3-Hydroxybutanoyl-[acyl-carrier protein] <=> NADPH + Acetoacetyl-ACP  (cytosol_0)
   Genes: fig|205918.64.peg.4155 or fig|205918.64.peg.653 or fig|205918.64.peg.4010 or fig|205918.64.peg.3606 or fig|205918.64.peg.1662 or fig|205918.64.peg.2521 or fig|205918.64.peg.2486 or fig|205918.64.peg.3605

12. fatty-acyl-ACP hydrolase, EC 3.1.2.-, 3.1.2.14
   H2O + Decanoyl-ACP <=> H+ + Decanoate + ACP  (cytosol_0)
   Genes: fig|205918.64.peg.1385

13. Decanoyl acyl carrier protein malonyl acyl carrier protein C acyltransferase decarboxylating, EC 2.3.1.179, 2.3.1.180, 2.3.1.41
   Decanoyl-ACP + Malonyl-acyl-carrierprotein- => CO2 + 3-oxododecanoyl-acp + ACP  (cytosol_0)
   Genes: (fig|205918.64.peg.3531 and fig|205918.64.peg.1664) or fig|205918.64.peg.2033

14. (3R)-3-Hydroxydodecanoyl-[acyl-carrier-protein]:NADP+ oxidoreductase, EC 1.1.1.100, 2.3.1.85, 2.3.1.86
   NADP + D-3-Hydroxydodecanoyl-[acp] <=> NADPH + 3-oxododecanoyl-acp  (cytosol_0)
   Genes: fig|205918.64.peg.653 or fig|205918.64.peg.4155 or fig|205918.64.peg.2521 or fig|205918.64.peg.2486 or fig|205918.64.peg.3605 or fig|205918.64.peg.4010 or fig|205918.64.peg.3606 or fig|205918.64.peg.1662

15. dodecanoyl acyl carrier protein malonyl acyl carrier protein C acyltransferase decarboxylating, EC 2.3.1.179, 2.3.1.180, 2.3.1.41
   Dodecanoyl-ACP + Malonyl-acyl-carrierprotein- => CO2 + 3-oxotetradecanoyl-acp + ACP  (cytosol_0)
   Genes: (fig|205918.64.peg.3531 and fig|205918.64.peg.1664) or fig|205918.64.peg.2033

16. 3R 3 Hydroxytetradecanoyl acyl carrier protein NADP plus oxidoreductase, EC 1.1.1.100, 2.3.1.85, 2.3.1.86
   NADP + HMA <=> NADPH + 3-oxotetradecanoyl-acp  (cytosol_0)
   Genes: fig|205918.64.peg.1662 or fig|205918.64.peg.3606 or fig|205918.64.peg.4010 or fig|205918.64.peg.3605 or fig|205918.64.peg.2486 or fig|205918.64.peg.2521 or fig|205918.64.peg.4155 or fig|205918.64.peg.653

17. Tetradecanoyl acyl carrier protein malonyl acyl carrier protein C acyltransferase decarboxylating, EC 2.3.1.179, 2.3.1.180, 2.3.1.41
   Myristoyl-ACP + Malonyl-acyl-carrierprotein- => CO2 + 3-oxohexadecanoyl-acp + ACP  (cytosol_0)
   Genes: (fig|205918.64.peg.3531 and fig|205918.64.peg.1664) or fig|205918.64.peg.2033

18. (3R)-3-Hydroxypalmitoyl-[acyl-carrier-protein]:NADP+ oxidoreductase, EC 1.1.1.100, 2.3.1.85, 2.3.1.86
   NADP + R-3-hydroxypalmitoyl-acyl-carrierprotein- <=> NADPH + 3-oxohexadecanoyl-acp  (cytosol_0)
   Genes: fig|205918.64.peg.3605 or fig|205918.64.peg.2486 or fig|205918.64.peg.2521 or fig|205918.64.peg.1662 or fig|205918.64.peg.3606 or fig|205918.64.peg.4010 or fig|205918.64.peg.4155 or fig|205918.64.peg.653

19. Octanoyl acyl carrier protein malonyl acyl carrier protein C acyltransferase decarboxylating, EC 2.3.1.179, 2.3.1.180, 2.3.1.41
   Octanoyl-ACP + Malonyl-acyl-carrierprotein- => CO2 + 3-oxodecanoyl-acp + ACP  (cytosol_0)
   Genes: (fig|205918.64.peg.3531 and fig|205918.64.peg.1664) or fig|205918.64.peg.2033

20. (3R)-3-Hydroxydecanoyl-[acyl-carrier-protein]:NADP+ oxidoreductase, EC 1.1.1.100, 2.3.1.85, 2.3.1.86
   NADP + (R)-3-Hydroxydecanoyl-[acyl-carrier protein] <=> NADPH + H+ + 3-oxodecanoyl-acp  (cytosol_0)
   Genes: fig|205918.64.peg.3605 or fig|205918.64.peg.2486 or fig|205918.64.peg.2521 or fig|205918.64.peg.1662 or fig|205918.64.peg.3606 or fig|205918.64.peg.4010 or fig|205918.64.peg.4155 or fig|205918.64.peg.653

21. Dodecanoyl acyl carrier protein malonyl CoA C acyltransferasedecarboxylating oxoacyl and enoyl reducing, EC 1.3.1.9, 2.3.1.86
   NADH + 2 H+ + (2E)-Dodecenoyl-[acp] => NAD + Dodecanoyl-ACP  (cytosol_0)
   Genes: fig|205918.64.peg.1769

22. Tetradecanoyl acyl carrier protein malonyl CoA C acyltransferasedecarboxylating oxoacyl and enoyl reducing and thioester hydrolysing, EC 1.3.1.10, 2.3.1.85
   NADPH + 2 H+ + (2E)-Tetradecenoyl-[acp] => NADP + Myristoyl-ACP  (cytosol_0)
   Genes: fig|205918.64.peg.5016

23. Decanoyl acyl carrier protein malonyl CoA C acyltransferasedecarboxylating oxoacyl and enoyl reducing, EC 1.3.1.9, 2.3.1.86
   NADH + 2 H+ + (2E)-Decenoyl-[acp] => NAD + Decanoyl-ACP  (cytosol_0)
   Genes: fig|205918.64.peg.1769

24. Decanoyl acyl carrier protein malonyl CoA C acyltransferasedecarboxylating oxoacyl and enoyl reducing and thioester hydrolysing, EC 1.3.1.10, 2.3.1.85
   NADPH + 2 H+ + (2E)-Decenoyl-[acp] => NADP + Decanoyl-ACP  (cytosol_0)
   Genes: fig|205918.64.peg.5016

25. Butyryl acyl carrier protein malonyl CoA C acyltransferasedecarboxylating oxoacyl and enoyl reducing, EC 1.3.1.9, 2.3.1.86
   NADH + 2 H+ + But-2-enoyl-[acyl-carrier protein] => NAD + Butyryl-ACP  (cytosol_0)
   Genes: fig|205918.64.peg.1769

26. rxn07579, EC 1.3.1.-, 1.3.1.9
   NADH + H+ + (2E)-Octadecenoyl-[acp] <=> NAD + Stearoyl-[acyl-carrier protein]  (cytosol_0)
   Genes: fig|205918.64.peg.1769

27. Hexanoyl acyl carrier protein oxoacyl and enoyl reducing and thioester hydrolysing, EC 1.3.1.10, 1.3.1.39, 2.3.1.85
   NADPH + H+ + (2E)-Hexenoyl-[acp] => NADP + Hexanoyl-ACP  (cytosol_0)
   Genes: fig|205918.64.peg.5016

28. Octanoyl acyl carrier protein malonyl CoA C acyltransferasedecarboxylating oxoacyl and enoyl reducing, EC 1.3.1.9, 2.3.1.86
   NADH + H+ + (2E)-Octenoyl-[acp] => NAD + Octanoyl-ACP  (cytosol_0)
   Genes: fig|205918.64.peg.1769

29. Palmitate:CoA ligase (AMP-forming), EC 6.2.1.3
   ATP + CoA + Palmitate => PPi + AMP + H+ + Palmitoyl-CoA  (cytosol_0)
   Genes: fig|205918.64.peg.3909 or fig|205918.64.peg.754 or fig|205918.64.peg.332 or fig|205918.64.peg.3908

30. Hexadecanoyl acyl carrier protein malonyl CoA C acyltransferasedecarboxylating oxoacyl and enoyl reducing and thioester hydrolysing, EC 1.3.1.10, 2.3.1.85
   NADPH + H+ + (2E)-Hexadecenoyl-[acp] => NADP + hexadecanoyl-acp  (cytosol_0)
   Genes: fig|205918.64.peg.5016

31. Dodecanoyl acyl carrier protein malonyl CoA C acyltransferasedecarboxylating oxoacyl and enoyl reducing and thioester hydrolysing, EC 1.3.1.10, 1.3.1.39, 2.3.1.85
   NADPH + 2 H+ + (2E)-Dodecenoyl-[acp] => NADP + Dodecanoyl-ACP  (cytosol_0)
   Genes: fig|205918.64.peg.5016

32. Hexadecanoyl acyl carrier protein malonyl CoA C acyltransferasedecarboxylating oxoacyl and enoyl reducing, EC 1.3.1.9, 2.3.1.86
   NADH + H+ + (2E)-Hexadecenoyl-[acp] => NAD + hexadecanoyl-acp  (cytosol_0)
   Genes: fig|205918.64.peg.1769

33. Tetradecanoyl acyl carrier protein malonyl CoA C acyltransferasedecarboxylating oxoacyl and enoyl reducing, EC 1.3.1.9, 2.3.1.86
   NADH + 2 H+ + (2E)-Tetradecenoyl-[acp] => NAD + Myristoyl-ACP  (cytosol_0)
   Genes: fig|205918.64.peg.1769

34. Octanoyl acyl carrier protein malonyl CoA C acyltransferasedecarboxylating oxoacyl and enoyl reducing and thioester hydrolysing, EC 1.3.1.10, 1.3.1.39, 2.3.1.85
   NADPH + H+ + (2E)-Octenoyl-[acp] => NADP + Octanoyl-ACP  (cytosol_0)
   Genes: fig|205918.64.peg.5016

35. Hexanoyl acyl carrier protein malonyl CoA C acyltransferasedecarboxylating oxoacyl and enoyl reducing, EC 1.3.1.9, 2.3.1.86
   NADH + H+ + (2E)-Hexenoyl-[acp] => NAD + Hexanoyl-ACP  (cytosol_0)
   Genes: fig|205918.64.peg.1769

Genes: fig|205918.64.peg.5016, fig|205918.64.peg.1664, fig|205918.64.peg.3531, fig|205918.64.peg.2033, fig|205918.64.peg.1769, fig|205918.64.peg.4405, fig|205918.64.peg.1661, fig|205918.64.peg.4406, fig|205918.64.peg.1720, fig|205918.64.peg.4407, fig|205918.64.peg.1812, fig|205918.64.peg.3605, fig|205918.64.peg.2486, fig|205918.64.peg.2521, fig|205918.64.peg.1662, fig|205918.64.peg.3606, fig|205918.64.peg.4010, fig|205918.64.peg.4155, fig|205918.64.peg.653, fig|205918.64.peg.1385, fig|205918.64.peg.3909, fig|205918.64.peg.754, fig|205918.64.peg.332, fig|205918.64.peg.3908

Subsystem: Fatty acid biosynthesis